AGORA2 Escherichia coli KTE62: Biotin metabolism
Organism: Escherichia coli KTE62
19 reactions and 12 genes.

1. 8-amino-7-oxononanoate synthase, EC 2.3.1.47
   L-alanine + proton + Pimeloyl-CoA <=> 8-Amino-7-oxononanoate + Carbon dioxide + Coenzyme A  (cytosol)
   MetaNetX MNXR733

2. adenosylmethionine-8-amino-7-oxononanoate transaminase, EC 2.6.1.62
   8-Amino-7-oxononanoate + S-Adenosyl-L-methionine <=> S-Adenosyl-4-methylthio-2-oxobutanoate + 7,8-Diaminononanoate  (cytosol)
   Genes: 1182669.3.1409.peg
   MetaNetX MNXR700

3. dethiobiotin synthase, EC 6.3.3.3
   ATP + Carbon dioxide + 7,8-Diaminononanoate => ADP + Dethiobiotin + 3 proton + hydrogenphosphate  (cytosol)
   Genes: 1182669.3.1413.peg or 1182669.3.2380.peg
   MetaNetX MNXR1455

4. Biotin synthase, EC 2.8.1.6
   S-Adenosyl-L-methionine + Dethiobiotin + Sulfur => Biotin + 5-Deoxyadenosine + proton + L-methionine  (cytosol)
   Genes: 1182669.3.1410.peg
   MetaNetX MNXR81823

5. Biotin-amide amidohydrolase
   Biotin amide + Water <=> Biotin + Ammonium  (cytosol)
   Genes: WP_001298411.1 or A1SW_RS07675

6. Biotin sulfoxide reductase, EC 1.-.-.-
   d-biotin d-sulfoxide + proton + Nicotinamide adenine dinucleotide - reduced => Biotin + Water + Nicotinamide adenine dinucleotide  (cytosol)
   Genes: A1SW_RS01725
   MetaNetX MNXR26767

7. Biotin sulfoxide reductase, EC 1.-.-.-
   d-biotin d-sulfoxide + proton + Nicotinamide adenine dinucleotide phosphate - reduced => Biotin + Water + Nicotinamide adenine dinucleotide phosphate  (cytosol)
   Genes: A1SW_RS01725
   MetaNetX MNXR26768

8. biotin-carboxyl-carrier-protein:carbon-dioxide ligase (ADP-forming)
   Holocarboxylase (biotin covalent bound to Lys residue of apoC) + ATP + Bicarbonate => ADP + Carboxybiotin-carboxyl-carrier protein + proton + hydrogenphosphate  (cytosol)
   Genes: (A1SW_RS00185 and A1SW_RS03255 and unknown gene and A1SW_RS03260) or WP_000815578.1

9. Biotinidase (Biotin), EC 3.5.1.12
   Biocytin + Water => Biotin + L-lysine  (cytosol)
   Genes: A1SW_RS07675 or WP_001298411.1
   MetaNetX MNXR96331

10. Malonyl-CoA methyltransferase BioC, EC 2.1.1.197
   S-Adenosyl-L-methionine + Malonyl-CoA => S-Adenosyl-L-homocysteine + Malonyl-CoA methyl ester  (cytosol)

11. Malonyl-CoA condensation catalyzed by FabH
   proton + Malonyl-[acyl-carrier protein] + Malonyl-CoA methyl ester => 3-ketoglutaryl-ACP methyl ester + Carbon dioxide + Coenzyme A  (cytosol)

12. 3-ketoacyl-ACP-reductase (FabG)
   3-ketoglutaryl-ACP methyl ester + proton + Nicotinamide adenine dinucleotide phosphate - reduced => 3-hydroxyglutaryl-ACP methyl ester + Nicotinamide adenine dinucleotide phosphate  (cytosol)

13. 3-hydroxyacyl-ACP-dehydratase (FabZ)
   3-hydroxyglutaryl-ACP methyl ester => Enoylglutaryl-ACP methyl ester + Water  (cytosol)

14. Enoyl-ACP-reductase (FabI)
   Enoylglutaryl-ACP methyl ester + proton + Nicotinamide adenine dinucleotide phosphate - reduced => Glutaryl-ACP methyl ester + Nicotinamide adenine dinucleotide phosphate  (cytosol)

15. Glutaryl-ACP condensation catalyzed by FabB or FabF
   Glutaryl-ACP methyl ester + proton + Malonyl-[acyl-carrier protein] => 3-ketopimeloyl-ACP methyl ester + acyl carrier protein + Carbon dioxide  (cytosol)

16. 3-ketoacyl-ACP-reductase (FabG)
   3-ketopimeloyl-ACP methyl ester + proton + Nicotinamide adenine dinucleotide phosphate - reduced => 3-hydroxypimeloyl-ACP methyl ester + Nicotinamide adenine dinucleotide phosphate  (cytosol)

17. 3-hydroxyacyl-ACP-dehydratase (FabZ)
   3-hydroxypimeloyl-ACP methyl ester => Enoylpimeloyl-ACP methyl ester + Water  (cytosol)

18. Enoyl-ACP-reductase (FabI)
   Enoylpimeloyl-ACP methyl ester + proton + Nicotinamide adenine dinucleotide phosphate - reduced => Nicotinamide adenine dinucleotide phosphate + Pimeloyl-ACP methyl ester  (cytosol)

19. Cleavage of ester from pimeloyl-ACP methyl ester (BioH), EC 3.1.1.85
   Water + Pimeloyl-ACP methyl ester => proton + methanol + Pimeloyl-ACP  (cytosol)
   Genes: 1182669.3.4546_4.peg

Genes: 1182669.3.1409.peg, WP_001298411.1, A1SW_RS07675, A1SW_RS01725, A1SW_RS00185, A1SW_RS03255, A1SW_RS03260, WP_000815578.1, 1182669.3.1410.peg, 1182669.3.1413.peg, 1182669.3.2380.peg, 1182669.3.4546_4.peg